AGORA2 Klebsiella pneumoniae PR04: Bile acid metabolism
Organism: Klebsiella pneumoniae PR04
3 reactions and 2 genes.
Reactions are grouped by the subsystem they have in other AGORA2 strains.

1. Glycodeoxycholate hydrolysis by bile salt hydrolase (EC 3.5.1.24), periplasmatic (GDCABSHepp)
   Glycodeoxycholic Acid + H2O → deoxycholic acid + Glycine + H+  (periplasm)

2. rxn03289 (HC01459OR)
   3alpha,7alpha,12alpha,24-Tetrahydroxy-5beta-cholestanoyl-CoA + NAD+ ⇌ 3alpha,7alpha,12alpha-trihydroxy-24-oxo-5beta-cholestan-26-oyl-CoA(4-) + H+ + NADH  (cytoplasm)
   Genes: G421_RS07770 or G421_RS20370

3. Taurodeoxycholate hydrolysis by bile salt hydrolase (EC 3.5.1.24), periplasmatic (TDCABSHepp)
   H2O + Taurodeoxycholic acid → deoxycholic acid + Taurine  (periplasm)